alpha-tomatine degradation in an organism or community that the file does not name
Subsystem of L_lactis_NZ9000 (DriesClose/Validation-PaRMMoSaHN), a genome-scale metabolic model of an organism or community that the file does not name. It holds 15 reactions and 7 genes.

1. cellobiose glucohydrolase, EC 3.2.1.21
   H2O + CELB → 2 beta-D-Glucose  (cytosol)
   Genes: KDHFCO_01005 or KDHFCO_02295 or KDHFCO_03965 or KDHFCO_05495 or KDHFCO_07585 or KDHFCO_07590 or KDHFCO_09030

2. cellobiose glucohydrolase, EC 3.2.1.21
   H2O + CELB → 2 D-Glucose  (cytosol)
   Genes: KDHFCO_01005 or KDHFCO_02295 or KDHFCO_03965 or KDHFCO_05495 or KDHFCO_07585 or KDHFCO_07590 or KDHFCO_09030

3. beta-glucosidase (methyl-alpha-D-glucoside), EC 3.2.1.21
   H2O + alpha-Methyl-D-glucoside ⇌ D-Glucose + Methanol  (cytosol)
   Genes: KDHFCO_01005 or KDHFCO_02295 or KDHFCO_03965 or KDHFCO_05495 or KDHFCO_07585 or KDHFCO_07590 or KDHFCO_09030

4. beta-glucosidase, EC 3.2.1.21
   H2O + beta-Methylglucoside ⇌ D-Glucose + Methanol  (cytosol)
   Genes: KDHFCO_01005 or KDHFCO_02295 or KDHFCO_03965 or KDHFCO_05495 or KDHFCO_07585 or KDHFCO_07590 or KDHFCO_09030

5. beta-D-Glucosyl-2-coumarinate glucohydrolase, EC 3.2.1.21
   H2O + beta-D-Glucosyl-2-coumarinate → D-Glucose + 2-Coumarinate  (cytosol)
   Genes: KDHFCO_01005 or KDHFCO_02295 or KDHFCO_03965 or KDHFCO_05495 or KDHFCO_07585 or KDHFCO_07590 or KDHFCO_09030

6. D-Glucoside glucohydrolase, EC 3.2.1.21
   H2O + D-Glucoside → D-Glucose + ROH  (cytosol)
   Genes: KDHFCO_01005 or KDHFCO_02295 or KDHFCO_03965 or KDHFCO_05495 or KDHFCO_07585 or KDHFCO_07590 or KDHFCO_09030

7. Cyanoglycoside glucohydrolase, EC 3.2.1.21
   H2O + Cyanoglycoside → D-Glucose + Cyanohydrin  (cytosol)
   Genes: KDHFCO_01005 or KDHFCO_02295 or KDHFCO_03965 or KDHFCO_05495 or KDHFCO_07585 or KDHFCO_07590 or KDHFCO_09030

8. cellobiose glucohydrolase, EC 3.2.1.21
   H2O + beta-Cellobiose → 2 beta-D-Glucose  (cytosol)
   Genes: KDHFCO_01005 or KDHFCO_02295 or KDHFCO_03965 or KDHFCO_05495 or KDHFCO_07585 or KDHFCO_07590 or KDHFCO_09030

9. cellobiose glucohydrolase, EC 3.2.1.21
   H2O + alpha-Cellobiose → 2 ALPHA-D-GLUCOSE  (cytosol)
   Genes: KDHFCO_01005 or KDHFCO_02295 or KDHFCO_03965 or KDHFCO_05495 or KDHFCO_07585 or KDHFCO_07590 or KDHFCO_09030

10. Cyanoglycoside glucohydrolase, EC 3.2.1.21
   H2O + Cyanoglycoside → beta-D-Glucose + Cyanohydrin  (cytosol)
   Genes: KDHFCO_01005 or KDHFCO_02295 or KDHFCO_03965 or KDHFCO_05495 or KDHFCO_07585 or KDHFCO_07590 or KDHFCO_09030

11. Cyanoglycoside glucohydrolase, EC 3.2.1.21
   H2O + Cyanoglycoside → Cyanohydrin + ALPHA-D-GLUCOSE  (cytosol)
   Genes: KDHFCO_01005 or KDHFCO_02295 or KDHFCO_03965 or KDHFCO_05495 or KDHFCO_07585 or KDHFCO_07590 or KDHFCO_09030

12. beta-D-Glucosyl-2-coumarinate glucohydrolase, EC 3.2.1.21
   H2O + beta-D-Glucosyl-2-coumarinate → beta-D-Glucose + 2-Coumarinate  (cytosol)
   Genes: KDHFCO_01005 or KDHFCO_02295 or KDHFCO_03965 or KDHFCO_05495 or KDHFCO_07585 or KDHFCO_07590 or KDHFCO_09030

13. beta-D-Glucosyl-2-coumarinate glucohydrolase, EC 3.2.1.21
   H2O + beta-D-Glucosyl-2-coumarinate → 2-Coumarinate + ALPHA-D-GLUCOSE  (cytosol)
   Genes: KDHFCO_01005 or KDHFCO_02295 or KDHFCO_03965 or KDHFCO_05495 or KDHFCO_07585 or KDHFCO_07590 or KDHFCO_09030

14. 1,4-beta-D-Glucan glucohydrolase, EC 3.2.1.21
   H2O + Cellulose → beta-D-Glucose  (cytosol)
   Genes: KDHFCO_01005 or KDHFCO_02295 or KDHFCO_03965 or KDHFCO_05495 or KDHFCO_07585 or KDHFCO_07590 or KDHFCO_09030

15. Extracellular cellulose degradation, EC 3.2.1.21
   499 H2O + Cellulose-e0 → 500 D-Glucose  (extracellular space)
   Genes: KDHFCO_01005 or KDHFCO_02295 or KDHFCO_03965 or KDHFCO_05495 or KDHFCO_07585 or KDHFCO_07590 or KDHFCO_09030

Genes: KDHFCO_01005, KDHFCO_02295, KDHFCO_03965, KDHFCO_05495, KDHFCO_07585, KDHFCO_07590, KDHFCO_09030